One subsystem of Path2Models BMID000000140483, a genome-scale metabolic model of Yersinia pseudotuberculosis serotype IB (strain PB1/+): 6 reactions and 8 genes.
The model assigns no subsystems; reactions are grouped by the KEGG pathway of their KEGG reaction, so a group may be only a fragment of its pathway. Arrows are two-way because the pipeline did not curate directions.

1. ATP:D-glucose 6-phosphotransferase, EC 2.7.1.1, 2.7.1.2
   H(+) + beta-D-glucose 6-phosphate(2-) + ADP <-> ATP + D-glucopyranose  (intracellular)
   Genes: YPTS_2799

2. 1D-myo-Inositol 3-phosphate phosphohydrolase, EC 3.1.3.25
   H2O + 1D-myo-inositol 3-phosphate(2-) <-> myo-inositol + phosphate  (intracellular)
   Genes: YPTS_2970

3. myo-Inositol:NAD+ 2-oxidoreductase, EC 1.1.1.18
   H(+) + NADH(2-) + 2,4,6/3,5-pentahydroxycyclohexanone <-> myo-inositol + NAD(+)  (intracellular)
   Genes: YPTS_1129

4. dTDPglucose 4,6-hydro-lyase, EC 4.2.1.46
   H2O + dTDP-4-dehydro-6-deoxy-alpha-D-glucose <-> dTDP-alpha-D-glucose  (intracellular)
   Genes: YPTS_0184 or MetaCyc_GHIH_274_MONOMER

5. dTTP:alpha-D-glucose-1-phosphate thymidylyltransferase, EC 2.7.7.24, 2.7.7.33
   H(+) + diphosphate(3-) + dTDP-alpha-D-glucose <-> H(+) + dTTP(3-) + alpha-D-glucose 1-phosphate(2-)  (intracellular)
   Genes: YPTS_0185 or MetaCyc_GHIH_275_MONOMER

6. alpha-D-Glucose 1-phosphate 1,6-phosphomutase, EC 5.4.2.2, 5.4.2.5
   beta-D-glucose 6-phosphate(2-) <-> alpha-D-glucose 1-phosphate(2-)  (intracellular)
   Genes: YPTS_3039

Subsystem: Streptomycin biosynthesis